One subsystem of CHCC4895 (Chrats-Melkonian/mi_cheese), a genome-scale metabolic model of an organism or community that the file does not name: 86 reactions and 56 genes.
The model file names no subsystems; reactions are grouped by the subsystem or pathway that their identifiers have in BiGG, VMH, KEGG or MetaCyc, so a group may be only a fragment of its pathway.

1. 4-amino-4-deoxychorismate synthase, EC 2.6.1.85
   Chorismate + L-Glutamine → 4-amino-4-deoxychorismate + L-Glutamate  (cytosol)
   Genes: CHCC4895_ID_24_15

2. 4-aminobenzoate synthase, EC 4.1.3.38
   4-amino-4-deoxychorismate → 4-Aminobenzoate + H+ + Pyruvate  (cytosol)
   Genes: CHCC4895_ID_24_15 or CHCC4895_ID_26_80

3. Dihydropteroate synthase, EC 2.5.1.15
   4-Aminobenzoate + 6-hydroxymethyl-dihydropterin pyrophosphate → Dihydropteroate + Diphosphate  (cytosol)
   Genes: CHCC4895_ID_5_24

4. Dihydrofolate synthase, EC 6.3.2.17
   ATP + Dihydropteroate + L-Glutamate → ADP + 7,8-Dihydrofolate + H+ + Phosphate  (cytosol)
   Genes: CHCC4895_ID_5_27

5. Dihydrofolate reductase, EC 1.5.1.3
   7,8-Dihydrofolate + H+ + NADPH ⇌ NADP+ + 5,6,7,8-Tetrahydrofolate  (cytosol)
   Genes: CHCC4895_ID_11_97

6. Gamma-glutamylcysteine synthetase, EC 6.3.2.2
   ATP + L-Cysteine + L-Glutamate → ADP + Gamma-L-Glutamyl-L-cysteine + H+ + Phosphate  (cytosol)
   Genes: CHCC4895_ID_1_27

7. Glutathione synthetase, EC 6.3.2.3
   ATP + Gamma-L-Glutamyl-L-cysteine + Glycine → ADP + Reduced glutathione + H+ + Phosphate  (cytosol)

8. Glutathione oxidoreductase, EC 1.8.1.7
   Oxidized glutathione + H+ + NADPH ⇌ 2 Reduced glutathione + NADP+  (cytosol)
   Genes: CHCC4895_ID_11_123 or CHCC4895_ID_3_31

9. Glutamyl-tRNA synthetase, EC 6.1.1.24
   ATP + L-Glutamate + TRNA (Glu) → AMP + L-Glutamyl-tRNA(Glu) + Diphosphate  (cytosol)
   Genes: CHCC4895_ID_12_80

10. Glutamyl-tRNA reductase, EC 1.2.1.70
   L-Glutamyl-tRNA(Glu) + H+ + NADPH → L-Glutamate 1-semialdehyde + NADP+ + TRNA (Glu)  (cytosol)

11. Glutamate-1-semialdehyde aminotransferase, EC 5.4.3.8
   L-Glutamate 1-semialdehyde ⇌ 5-Amino-4-oxopentanoate  (cytosol)

12. Porphobilinogen synthase, EC 4.2.1.24
   2 5-Amino-4-oxopentanoate → H+ + 2 H2O + Porphobilinogen  (cytosol)

13. Hydroxymethylbilane synthase, EC 4.3.1.8
   H2O + 4 Porphobilinogen → Hydroxymethylbilane + 4 Ammonium  (cytosol)

14. Uroporphyrinogen-III synthase, EC 4.2.1.75
   Hydroxymethylbilane → H2O + Uroporphyrinogen III  (cytosol)

15. Uroporphyrinogen decarboxylase (uroporphyrinogen III), EC 4.1.1.37
   4 H+ + Uroporphyrinogen III → 4 CO2 + Coproporphyrinogen III  (cytosol)

16. Coproporphyrinogen oxidase (O2 required), EC 1.3.3.3
   Coproporphyrinogen III + 2 H+ + O2 → 2 CO2 + 2 H2O + Protoporphyrinogen IX  (cytosol)
   Genes: CHCC4895_ID_2_9

17. Protoporphyrinogen oxidase (aerobic), EC 1.3.3.4
   1.5 O2 + Protoporphyrinogen IX → 3 H2O + Protoporphyrin  (cytosol)
   Genes: CHCC4895_ID_10_60

18. Ferrochelatase, EC 4.99.1.1
   Fe2+ + Protoporphyrin → 2 H+ + Protoheme  (cytosol)
   Genes: CHCC4895_ID_27_6

19. Biotin synthase, EC 2.8.1.6
   Dethiobiotin + 2 Sulfur ⇌ Biotin + Hydrogen sulfide  (cytosol)

20. FAD reductase, EC 1.5.1.45
   FAD + H+ + NADPH → FADH2 + NADP+  (cytosol)
   Genes: CHCC4895_ID_14_91

21. Glutathione hydralase (periplasmic), EC 3.4.19, 3.4.19.13
   Reduced glutathione + H2O → Cys-Gly + L-Glutamate  (periplasm)

22. GTP cyclohydrolase I, EC 3.5.4.16
   GTP + H2O → 2-Amino-4-hydroxy-6-(erythro-1,2,3-trihydroxypropyl)dihydropteridine triphosphate + Formate + H+  (cytosol)
   Genes: CHCC4895_ID_20_5 or CHCC4895_ID_5_25

23. Dihydroneopterin triphosphate pyrophosphatase, EC 3.6.1.67
   2-Amino-4-hydroxy-6-(erythro-1,2,3-trihydroxypropyl)dihydropteridine triphosphate + H2O → Dihydroneopterin monophosphate + H+ + Diphosphate  (cytosol)
   Genes: CHCC4895_ID_10_3 or CHCC4895_ID_18_8 or CHCC4895_ID_5_177 or CHCC4895_ID_7_45 or CHCC4895_ID_8_10

24. Dihydroneopterin monophosphate dephosphorylase, EC 3.6.1.-
   Dihydroneopterin monophosphate + H2O → Dihydroneopterin + Phosphate  (cytosol)
   Genes: CHCC4895_ID_18_8 or CHCC4895_ID_27_20 or CHCC4895_ID_5_177

25. Dihydroneopterin aldolase reversible, EC 4.1.2.25
   Dihydroneopterin ⇌ 6-hydroxymethyl dihydropterin + Glycolaldehyde  (cytosol)
   Genes: CHCC4895_ID_5_22

26. 6-hydroxymethyl-dihydropterin pyrophosphokinase, EC 2.7.6.3
   6-hydroxymethyl dihydropterin + ATP → 6-hydroxymethyl-dihydropterin pyrophosphate + AMP + H+  (cytosol)
   Genes: CHCC4895_ID_5_21

27. GTP diphosphokinase, EC 2.7.6.5
   ATP + GTP → AMP + Guanosine 3'-diphosphate 5'-triphosphate + H+  (cytosol)
   Genes: CHCC4895_ID_22_55 or CHCC4895_ID_8_15

28. Guanosine 3'-diphosphate 5'-triphosphate 3'-diphosphatase, EC 3.1.7.2
   Guanosine 3'-diphosphate 5'-triphosphate + H2O → GTP + Diphosphate  (cytosol)

29. Hydroxyethylthiazole kinase, EC 2.7.1.50
   4-Methyl-5-(2-hydroxyethyl)-thiazole + ATP → 4-Methyl-5-(2-phosphoethyl)-thiazole + ADP + H+  (cytosol)

30. Thiamine-phosphate diphosphorylase, EC 2.5.1.3
   2-Methyl-4-amino-5-hydroxymethylpyrimidine diphosphate + 4-Methyl-5-(2-phosphoethyl)-thiazole + H+ → Diphosphate + Thiamin monophosphate  (cytosol)

31. Thiamine-phosphate kinase, EC 2.7.4.16
   ATP + Thiamin monophosphate → ADP + Thiamine diphosphate  (cytosol)

32. Thiamin pyrophosphatase, EC 3.6.1.15
   H2O + Thiamine diphosphate → H+ + Phosphate + Thiamin monophosphate  (cytosol)
   Genes: CHCC4895_ID_22_23

33. Hydroxymethylpyrimidine kinase (ATP), EC 2.7.1.49
   4-Amino-5-hydroxymethyl-2-methylpyrimidine + ATP → 4-Amino-2-methyl-5-phosphomethylpyrimidine + ADP + H+  (cytosol)
   Genes: CHCC4895_ID_13_2

34. Phosphomethylpyrimidine kinase, EC 2.7.4.7
   4-Amino-2-methyl-5-phosphomethylpyrimidine + ATP → 2-Methyl-4-amino-5-hydroxymethylpyrimidine diphosphate + ADP  (cytosol)
   Genes: CHCC4895_ID_13_2

35. 2-Methyl-4-amino-5-hydroxymethylpyrimidine diphosphatase
   2-Methyl-4-amino-5-hydroxymethylpyrimidine diphosphate + H2O → 4-Amino-2-methyl-5-phosphomethylpyrimidine + H+ + Phosphate  (cytosol)
   Genes: CHCC4895_ID_1_44 or CHCC4895_ID_22_23

36. Isopentenyl-diphosphate D-isomerase, EC 5.3.3.2
   Isopentenyl diphosphate ⇌ Dimethylallyl diphosphate  (cytosol)
   Genes: CHCC4895_ID_11_118

37. Dimethylallyltranstransferase, EC 2.5.1.1
   Dimethylallyl diphosphate + Isopentenyl diphosphate → Geranyl diphosphate + Diphosphate  (cytosol)
   Genes: CHCC4895_ID_9_20

38. Geranyltranstransferase, EC 2.5.1.10
   Geranyl diphosphate + Isopentenyl diphosphate → Farnesyl diphosphate + Diphosphate  (cytosol)
   Genes: CHCC4895_ID_9_20

39. Octaprenyl pyrophosphate synthase, EC 2.5.1.90
   Farnesyl diphosphate + 5 Isopentenyl diphosphate → All-trans-Octaprenyl diphosphate + 5 Diphosphate  (cytosol)

40. 1,4-dihydroxy-2-naphthoate octaprenyltransferase
   1,4-Dihydroxy-2-naphthoate + All-trans-Octaprenyl diphosphate → 2-Demethylmenaquinone 8 + CO2 + H+ + Diphosphate  (cytosol)

41. S-adenosylmethione:2-demethylmenaquinone methyltransferase
   2-Demethylmenaquinone 8 + S-Adenosyl-L-methionine → S-Adenosyl-L-homocysteine + H+ + Menaquinone 8  (cytosol)

42. Undecaprenyl diphosphate synthase, EC 2.5.1, 2.5.1.31, 2.5.1.
   Farnesyl diphosphate + 8 Isopentenyl diphosphate → 8 Diphosphate + Undecaprenyl diphosphate  (cytosol)
   Genes: CHCC4895_ID_8_65

43. NAD diphosphatase, EC 3.6.1.9
   H2O + NAD+ → AMP + 2 H+ + NMN  (cytosol)
   Genes: CHCC4895_ID_5_35

44. Nicotinamide-nucleotide adenylyltransferase, EC 2.7.7.18
   ATP + H+ + NMN → NAD+ + Diphosphate  (cytosol)
   Genes: CHCC4895_ID_3_49 or CHCC4895_ID_5_101

45. NAD kinase, EC 2.7.1.23
   ATP + NAD+ → ADP + H+ + NADP+  (cytosol)
   Genes: CHCC4895_ID_22_56

46. NADP phosphatase, EC 3.1.3.-
   H2O + NADP+ → NAD+ + Phosphate  (cytosol)

47. NAD synthase (nh3), EC 6.3.1.5
   ATP + Deamino-NAD+ + Ammonium → AMP + H+ + NAD+ + Diphosphate  (cytosol)
   Genes: CHCC4895_ID_26_94 or CHCC4895_ID_33_37

48. Nicotinamidase, EC 3.5.1.19
   H2O + Nicotinamide → Nicotinate + Ammonium  (cytosol)
   Genes: CHCC4895_ID_5_114

49. Naphthoate synthase, EC 4.1.3.36
   O-Succinylbenzoyl-CoA → CoA + 1,4-Dihydroxy-2-naphthoate  (cytosol)

50. Octanoate non-lipoylated apo domain ligase
   ATP + H+ + Octanoate (n-C8:0) → AMP + Octanoate (protein bound) + Diphosphate  (cytosol)
   Genes: CHCC4895_ID_37_44

51. Lipoate synthase
   [4Fe-4S] iron-sulfur cluster + 2 S-Adenosyl-L-methionine + H+ + NAD+ + Octanoate (protein bound) → [2Fe-2S] iron-sulfur cluster + 2 5'-Deoxyadenosine + 2 Fe2+ + Lipoate (protein bound) + 2 L-Methionine + NADH  (cytosol)

52. Biotin synthase
   [2Fe-2S] iron-sulfur cluster + S-Adenosyl-L-methionine + Dethiobiotin → [2Fe-1S] desulfurated iron-sulfur cluster + Biotin + 5'-Deoxyadenosine + H+ + L-Methionine  (cytosol)

53. ISC [2Fe-2S] regeneration
   [2Fe-1S] desulfurated iron-sulfur cluster + IscS with bound sulfur + IscU scaffold protein → 4 H+ + IscS sulfur acceptor protein + IscU with bound [2Fe-2S] cluster  (cytosol)
   Genes: CHCC4895_ID_22_52 and CHCC4895_ID_8_36

54. ISC Cysteine desulfuration
   L-Cysteine + IscS sulfur acceptor protein → L-Alanine + IscS with bound sulfur  (cytosol)
   Genes: CHCC4895_ID_22_52

55. Alanine transaminase
   L-Alanine + Pyridoxal 5'-phosphate → Pyridoxamine 5'-phosphate + Pyruvate  (cytosol)
   Genes: CHCC4895_ID_10_62

56. Hypothetical enyme, EC 3.1.3.74
   H2O + Pyridoxamine 5'-phosphate → Phosphate + Pyridoxamine  (cytosol)
   Genes: CHCC4895_ID_12_55

57. Pyridoxamine 5'-phosphate oxidase, EC 1.4.3.5
   H2O + O2 + Pyridoxamine 5'-phosphate → Hydrogen peroxide + Ammonium + Pyridoxal 5'-phosphate  (cytosol)

58. D-alanine transaminase
   D-Alanine + Pyridoxal 5'-phosphate → Pyridoxamine 5'-phosphate + Pyruvate  (cytosol)
   Genes: CHCC4895_ID_10_62

59. Pyridoxal 5-phosphate phosphatase, EC 3.1.3.74
   H2O + Pyridoxal 5'-phosphate → Phosphate + Pyridoxal  (cytosol)
   Genes: CHCC4895_ID_12_55 or CHCC4895_ID_1_44 or CHCC4895_ID_34_11 or CHCC4895_ID_5_200

60. Pyridoxal kinase, EC 2.7.1.35
   ATP + Pyridoxal → ADP + H+ + Pyridoxal 5'-phosphate  (cytosol)

61. ISC [2Fe-2S] Synthesis II
   FADH2 + 2 Fe2+ + 2 IscS with bound sulfur + IscU with bound [2Fe-2S] cluster → FAD + 6 H+ + 2 IscS sulfur acceptor protein + IscU with two bound [2Fe-2S] clusters  (cytosol)
   Genes: CHCC4895_ID_22_52 and CHCC4895_ID_8_36

62. ISC [4Fe-4S] Reduction
   FADH2 + 2 H+ + IscU with two bound [2Fe-2S] clusters → FAD + IscU with bound [4Fe-4S] cluster  (cytosol)
   Genes: CHCC4895_ID_8_36 or (CHCC4895_ID_22_52 and CHCC4895_ID_8_36)

63. ISC [4Fe-4S] Transfer
   4 H+ + IscU with bound [4Fe-4S] cluster → [4Fe-4S] iron-sulfur cluster + IscU scaffold protein  (cytosol)
   Genes: CHCC4895_ID_8_36 or (CHCC4895_ID_22_52 and CHCC4895_ID_8_36)

64. ISC [2Fe-2S] Transfer
   4 H+ + IscU with bound [2Fe-2S] cluster → [2Fe-2S] iron-sulfur cluster + IscU scaffold protein  (cytosol)
   Genes: CHCC4895_ID_8_36 or (CHCC4895_ID_22_52 and CHCC4895_ID_8_36)

65. SUF [2Fe-2S] regeneration
   [2Fe-1S] desulfurated iron-sulfur cluster + ATP + H2O + SufBCD scaffold complex + SufSE with bound sulfur → ADP + 5 H+ + Phosphate + SufBCD with bound [2Fe-2S] cluster + SufSE sulfur acceptor complex  (cytosol)
   Genes: CHCC4895_ID_8_33 or (CHCC4895_ID_8_33 and CHCC4895_ID_8_35) or (CHCC4895_ID_8_33 and CHCC4895_ID_8_37) or (CHCC4895_ID_8_33 and CHCC4895_ID_8_35 and CHCC4895_ID_8_37)

66. SUF [2Fe-2S] Synthesis II
   ATP + FADH2 + 2 Fe2+ + H2O + SufBCD with bound [2Fe-2S] cluster + 2 SufSE with bound sulfur → ADP + FAD + 7 H+ + Phosphate + SufBCD with two bound [2Fe-2S] clusters + 2 SufSE sulfur acceptor complex  (cytosol)
   Genes: CHCC4895_ID_8_33 or (CHCC4895_ID_8_33 and CHCC4895_ID_8_35) or (CHCC4895_ID_8_33 and CHCC4895_ID_8_37) or (CHCC4895_ID_8_33 and CHCC4895_ID_8_35 and CHCC4895_ID_8_37)

67. SUF [4Fe-4S] Reduction
   FADH2 + 2 H+ + SufBCD with two bound [2Fe-2S] clusters → FAD + SufBCD with bound [4Fe-4S] cluster  (cytosol)
   Genes: CHCC4895_ID_8_33 or (CHCC4895_ID_8_33 and CHCC4895_ID_8_37)

68. SUF [4Fe-4S] Transfer
   4 H+ + SufBCD with bound [4Fe-4S] cluster → [4Fe-4S] iron-sulfur cluster + SufBCD scaffold complex  (cytosol)
   Genes: CHCC4895_ID_8_33 and CHCC4895_ID_8_37

69. SUF Cysteine desulfuration
   L-Cysteine + SufSE sulfur acceptor complex → L-Alanine + SufSE with bound sulfur  (cytosol)
   Genes: CHCC4895_ID_8_35

70. SUF [2Fe-2S] Transfer
   4 H+ + SufBCD with bound [2Fe-2S] cluster → [2Fe-2S] iron-sulfur cluster + SufBCD scaffold complex  (cytosol)
   Genes: CHCC4895_ID_8_33 and CHCC4895_ID_8_37

71. 5'-deoxyadenosine nuclosidase
   5'-Deoxyadenosine + H2O → 5'-deoxyribose + Adenine  (cytosol)
   Genes: CHCC4895_ID_11_114

72. Pantothenate kinase, EC 2.7.1.33
   ATP + (R)-Pantothenate → D-4'-Phosphopantothenate + ADP + H+  (cytosol)
   Genes: CHCC4895_ID_36_18

73. Phosphopantothenate-cysteine ligase, EC 6.3.2.5
   D-4'-Phosphopantothenate + CTP + L-Cysteine → N-((R)-4-Phosphopantothenoyl)-L-cysteine + CMP + H+ + Diphosphate  (cytosol)
   Genes: CHCC4895_ID_24_8 or CHCC4895_ID_24_9

74. Phosphopantothenoylcysteine decarboxylase, EC 4.1.1.36
   N-((R)-4-Phosphopantothenoyl)-L-cysteine + H+ → CO2 + Pantetheine 4'-phosphate  (cytosol)
   Genes: CHCC4895_ID_24_8 or CHCC4895_ID_24_9

75. Pantetheine-phosphate adenylyltransferase, EC 2.7.7.3
   ATP + H+ + Pantetheine 4'-phosphate → Dephospho-CoA + Diphosphate  (cytosol)
   Genes: CHCC4895_ID_5_128

76. Dephospho-CoA kinase, EC 2.7.1.24
   ATP + Dephospho-CoA → ADP + CoA + H+  (cytosol)
   Genes: CHCC4895_ID_11_56

77. Riboflavin kinase, EC 2.7.1.26
   ATP + Riboflavin → ADP + FMN + H+  (cytosol)
   Genes: CHCC4895_ID_37_57

78. FMN adenylyltransferase, EC 2.7.7.2
   ATP + FMN + H+ → FAD + Diphosphate  (cytosol)
   Genes: CHCC4895_ID_37_57

79. FMN reductase, EC 1.5.1.39
   FMN + H+ + NADPH → Reduced FMN + NADP+  (cytosol)
   Genes: CHCC4895_ID_14_91

80. Ribosylnicotinamide kinase, EC 2.7.1.22
   ATP + N Ribosylnicotinamide C11H15N2O5 → ADP + H+ + NMN  (cytosol)
   Genes: CHCC4895_ID_3_49

81. Chorismate pyruvate lyase, EC 4.1.3.40
   Chorismate → 4-Hydroxybenzoate + Pyruvate  (cytosol)

82. Fe(III) reduction
   FADH2 + 2 Fe3+ → FAD + 2 Fe2+ + 2 H+  (cytosol)

83. 4-Hydroxy-L-threonine kinase, EC 2.7.1
   4-Hydroxy-L-threonine + ATP → ADP + H+ + O-Phospho-4-hydroxy-L-threonine  (cytosol)

84. 4-Hydroxy-L-threonine synthase, EC 4.2.3.1
   H2O + O-Phospho-4-hydroxy-L-threonine → 4-Hydroxy-L-threonine + Phosphate  (cytosol)
   Genes: CHCC4895_ID_12_15

85. Pyridoxine 5-phosphate phosphatase, EC 3.1.3.74
   H2O + Pyridoxine 5'-phosphate → Phosphate + Pyridoxine  (cytosol)
   Genes: CHCC4895_ID_12_55 or CHCC4895_ID_5_200

86. Pyridoxine kinase, EC 2.7.1.35
   ATP + Pyridoxine → ADP + H+ + Pyridoxine 5'-phosphate  (cytosol)

Subsystem: Cofactor and Prosthetic Group Biosynthesis